GCA_000297775.1 (dienerlab/2026_strain_course): tetrahydrofolate biosynthesis II
Organism: an organism or community that the file does not name
4 reactions and 2 genes.

1. 10-Formyltetrahydrofolate:L-glutamate ligase (ADP-forming), EC 6.3.2.12
   ATP + L-Glutamate + 10-Formyltetrahydrofolate -> Phosphate + H+ + ADP + 10-Formyl-THF-L-glutamate  (cytosol)
   Genes: JH815513_1_114

2. 2-amino-4-hydroxy-6-hydroxymethyl-7,8-dihydropteridine:4-aminobenzoate 2-amino-4-hydroxydihydropteridine-6-methenyltransferase, EC 2.5.1.15
   ABEE + 6-hydroxymethyl dihydropterin -> H2O + Dihydropteroate  (cytosol)
   Genes: JH815522_1_64

3. 7,8-dihydropteroate:L-glutamate ligase (ADP-forming), EC 6.3.2.12
   ATP + L-Glutamate + Dihydropteroate -> Phosphate + H+ + ADP + Dihydrofolate  (cytosol)
   Genes: JH815513_1_114

4. 2-amino-4-hydroxy-6-hydroxymethyl-7,8-dihydropteridine-diphosphate:4-aminobenzoate 2-amino-4-hydroxydihydropteridine-6-methenyltransferase, EC 2.5.1.15
   ABEE + 2-Amino-4-hydroxy-6-hydroxymethyl-7-8-dihydropteridinediphosphate -> PPi + H+ + Dihydropteroate  (cytosol)
   Genes: JH815522_1_64

Genes: JH815513_1_114, JH815522_1_64